Histidine metabolism in Aliivibrio salmonicida (strain LFI1238)
Subsystem of Path2Models BMID000000141754, a genome-scale metabolic model of Aliivibrio salmonicida (strain LFI1238). It holds 16 reactions and 14 genes.
The model assigns no subsystems; reactions are grouped by the KEGG pathway of their KEGG reaction, so a group may be only a fragment of its pathway. Arrows are two-way because the pipeline did not curate directions.

1. 4-imidazolone-5-propanoate amidohydrolase, EC 3.5.2.7
   H(+) + H2O + 4-Imidazolone-5-propanoate <-> H(+) + N-formimidoyl-L-glutamate(1-)  (intracellular)
   Genes: VSAL_II0705

2. N-Formimino-L-glutamate formiminohydrolase, EC 3.5.3.8
   H2O + N-formimidoyl-L-glutamate(1-) <-> formamide + L-glutamate  (intracellular)
   Genes: VSAL_II0706

3. 5-Amino-2-oxopentanoate:2-oxoglutarate aminotransferase, EC 2.6.1.9
   3-(imidazol-4-yl)-2-oxopropyl phosphate(2-) + L-glutamate <-> L-histidinol phosphate(1-) + 2-oxoglutarate  (intracellular)
   Genes: VSAL_I1135

4. L-Histidinol-phosphate phosphohydrolase, EC 3.1.3.15
   L-histidinol(1+) + phosphate <-> L-histidinol phosphate(1-) + H2O  (intracellular)
   Genes: VSAL_I1136

5. R04558, EC 2.4.2.-, 4.1.3.-
   H(+) + D-erythro-1-(imidazol-4-yl)glycerol 3-phosphate(2-) + 5-amino-1-(5-phospho-D-ribosyl)imidazole-4-carboxamide(2-) + L-glutamate <-> 5-[(5-phospho-1-deoxy-D-ribulos-1-ylimino)methylamino]-1-(5-phospho-D-ribosyl)imidazole-4-carboxamide + L-glutamine zwitterion  (intracellular)
   Genes: VSAL_I1139 or VSAL_I1137

6. N-(5'-Phospho-D-ribosylformimino)-5-amino-1- (5''-phospho-D-ribosyl)-4-imidazolecarboxamide ketol-isomerase, EC 5.3.1.16
   1-(5-phospho-D-ribosyl)-5-[(5-phospho-D-ribosylamino)methylideneamino]imidazole-4-carboxamide(4-) <-> 5-[(5-phospho-1-deoxy-D-ribulos-1-ylimino)methylamino]-1-(5-phospho-D-ribosyl)imidazole-4-carboxamide  (intracellular)
   Genes: VSAL_I1138

7. 5-Formiminotetrahydrofolate:L-glutamate N-formiminotransferase, EC 2.1.2.5, 4.3.1.4
   L-glutamate + 5-formimidoyltetrahydrofolate(2-) <-> N-formimidoyl-L-glutamate(1-) + (6S)-5,6,7,8-tetrahydrofolate  (intracellular)
   Genes: VSAL_II0706

8. 4,5-Dihydro-4-oxo-5-imidazolepropanoate hydro-lyase, EC 4.2.1.49
   H(+) + 4-Imidazolone-5-propanoate <-> H(+) + H2O + trans-urocanate  (intracellular)
   Genes: VSAL_II0707

9. L-histidine ammonia-lyase (urocanate-forming), EC 4.3.1.3
   NH4(+) + trans-urocanate <-> L-histidine zwitterion  (intracellular)
   Genes: VSAL_I2097 or VSAL_II0708

10. L-histidinal:NAD+ oxidoreductase, EC 1.1.1.23
   H2O + L-histidinal + NAD(+) <-> 2 H(+) + NADH(2-) + L-histidine zwitterion  (intracellular)
   Genes: VSAL_I1134

11. Imidazole acetaldehyde:NAD+ oxidoreductase, EC 1.2.1.3
   2 H(+) + NADH(2-) + imidazole-4-acetate <-> imidazole-4-acetaldehyde + H2O + NAD(+)  (intracellular)
   Genes: VSAL_I0877

12. L-Histidinol:NAD+ oxidoreductase, EC 1.1.1.23
   H(+) + NADH(2-) + L-histidinal <-> L-histidinol(1+) + NAD(+)  (intracellular)
   Genes: VSAL_I1134

13. 1-(5-phospho-D-ribosyl)-ATP:diphosphate phospho-alpha-D-ribosyl-transferase, EC 2.4.2.17
   ATP + 5-phosphoribosyl diphosphate <-> diphosphate(3-) + 1-(5-phospho-D-ribosyl)-ATP  (intracellular)
   Genes: VSAL_I1133

14. Phosphoribosyl-ATP pyrophosphohydrolase, EC 3.6.1.31
   H(+) + diphosphate(3-) + 1-(5-phosphoribosyl)-5'-AMP <-> 1-(5-phospho-D-ribosyl)-ATP + H2O  (intracellular)
   Genes: VSAL_I1140

15. D-erythro-1-(Imidazol-4-yl)glycerol 3-phosphate hydro-lyase, EC 4.2.1.19
   3-(imidazol-4-yl)-2-oxopropyl phosphate(2-) + H2O <-> D-erythro-1-(imidazol-4-yl)glycerol 3-phosphate(2-)  (intracellular)
   Genes: VSAL_I1136

16. 1-(5-phospho-D-ribosyl)-AMP 1,6-hydrolase, EC 3.5.4.19
   1-(5-phospho-D-ribosyl)-5-[(5-phospho-D-ribosylamino)methylideneamino]imidazole-4-carboxamide(4-) <-> 1-(5-phosphoribosyl)-5'-AMP + H2O  (intracellular)
   Genes: VSAL_I1140

Genes: VSAL_II0706, VSAL_II0705, VSAL_II0707, VSAL_I2097, VSAL_II0708, VSAL_I0877, VSAL_I1133, VSAL_I1134, VSAL_I1136, VSAL_I1135, VSAL_I1138, VSAL_I1140, VSAL_I1139, VSAL_I1137